Histidine metabolism in Listeria monocytogenes La111
Subsystem of Path2Models BMID000000142253, a genome-scale metabolic model of Listeria monocytogenes La111. It holds 10 reactions and 11 genes.
The model assigns no subsystems; reactions are grouped by the KEGG pathway of their KEGG reaction, so a group may be only a fragment of its pathway. Arrows are two-way because the pipeline did not curate directions.

- ATP + 5-phosphoribosyl diphosphate <-> diphosphate(3-) + 1-(5-phospho-D-ribosyl)-ATP in the intracellular. 1-(5-phospho-D-ribosyl)-ATP:diphosphate phospho-alpha-D-ribosyl-transferase (EC 2.4.2.17), encoded by BN418_0654 or BN418_0655.
- H(+) + diphosphate(3-) + 1-(5-phosphoribosyl)-5'-AMP <-> 1-(5-phospho-D-ribosyl)-ATP + H2O in the intracellular. Phosphoribosyl-ATP pyrophosphohydrolase (EC 3.6.1.31), encoded by BN418_0643.
- 3-(imidazol-4-yl)-2-oxopropyl phosphate(2-) + L-glutamate <-> L-histidinol phosphate(1-) + 2-oxoglutarate in the intracellular. 5-Amino-2-oxopentanoate:2-oxoglutarate aminotransferase (EC 2.6.1.9), encoded by BN418_2311.
- L-histidinol(1+) + phosphate <-> L-histidinol phosphate(1-) + H2O in the intracellular. L-Histidinol-phosphate phosphohydrolase (EC 3.1.3.15), encoded by BN418_0656.
- 3-(imidazol-4-yl)-2-oxopropyl phosphate(2-) + H2O <-> D-erythro-1-(imidazol-4-yl)glycerol 3-phosphate(2-) in the intracellular. D-erythro-1-(Imidazol-4-yl)glycerol 3-phosphate hydro-lyase (EC 4.2.1.19), encoded by BN418_0651.
- H(+) + D-erythro-1-(imidazol-4-yl)glycerol 3-phosphate(2-) + 5-amino-1-(5-phospho-D-ribosyl)imidazole-4-carboxamide(2-) + L-glutamate <-> 5-[(5-phospho-1-deoxy-D-ribulos-1-ylimino)methylamino]-1-(5-phospho-D-ribosyl)imidazole-4-carboxamide + L-glutamine zwitterion in the intracellular. R04558 (EC 2.4.2.-, 4.1.3.-), encoded by BN418_0645 or BN418_0649.
- 1-(5-phospho-D-ribosyl)-5-[(5-phospho-D-ribosylamino)methylideneamino]imidazole-4-carboxamide(4-) <-> 5-[(5-phospho-1-deoxy-D-ribulos-1-ylimino)methylamino]-1-(5-phospho-D-ribosyl)imidazole-4-carboxamide in the intracellular. N-(5'-Phospho-D-ribosylformimino)-5-amino-1- (5''-phospho-D-ribosyl)-4-imidazolecarboxamide ketol-isomerase (EC 5.3.1.16), encoded by BN418_0647.
- 1-(5-phospho-D-ribosyl)-5-[(5-phospho-D-ribosylamino)methylideneamino]imidazole-4-carboxamide(4-) <-> 1-(5-phosphoribosyl)-5'-AMP + H2O in the intracellular. 1-(5-phospho-D-ribosyl)-AMP 1,6-hydrolase (EC 3.5.4.19), encoded by BN418_0644.
- H2O + L-histidinal + NAD(+) <-> 2 H(+) + NADH(2-) + L-histidine zwitterion in the intracellular. L-histidinal:NAD+ oxidoreductase (EC 1.1.1.23), encoded by BN418_0652.
- H(+) + NADH(2-) + L-histidinal <-> L-histidinol(1+) + NAD(+) in the intracellular. L-Histidinol:NAD+ oxidoreductase (EC 1.1.1.23), encoded by BN418_0652.